# Cardiolipin Biosynthesis CL(i-13:0/i-24:0/i-21:0/i-15:0) (SMP0060785, PW061735)

Organism: Homo sapiens
Category: Disease

## Steps
1. NADH + Dihydroxyacetone phosphate + Hydrogen Ion => NAD + Glycerol 3-phosphate; enzyme: Glycerol-3-phosphate dehydrogenase [NAD(+)], cytoplasmic (GPD1)
2. Isotridecanoyl-CoA + Glycerol 3-phosphate => Coenzyme A + LPA(i-13:0/0:0); enzyme: Glycerol-3-phosphate acyltransferase 1, mitochondrial (GPAM)
3. Isotetracosanoyl-CoA + LPA(i-13:0/0:0) => Coenzyme A + PA(i-13:0/i-24:0); enzyme: 1-acyl-sn-glycerol-3-phosphate acyltransferase epsilon (AGPAT5)
4. Cytidine triphosphate + PA(i-13:0/i-24:0) => CDP-DG(i-13:0/i-24:0) + Pyrophosphate; enzyme: Phosphatidate cytidylyltransferase 2 (CDS2); EC 2.7.7.41
5. CDP-DG(i-13:0/i-24:0) + Glycerol 3-phosphate => Cytidine monophosphate + PGP(i-13:0/i-24:0); enzyme: CDP-diacylglycerol--glycerol-3-phosphate 3-phosphatidyltransferase, mitochondrial (PGS1); EC 2.7.8.5
6. Water + PGP(i-13:0/i-24:0) => PG(i-13:0/i-24:0) + Phosphate; enzyme: Phosphatidylglycerophosphatase and protein-tyrosine phosphatase 1 (PTPMT1)
7. CDP-DG(i-21:0/i-15:0) + PG(i-13:0/i-24:0) => Cytidine monophosphate + CL(i-13:0/i-24:0/i-21:0/i-15:0); enzyme: Cardiolipin synthase (CRLS1)

## Linked pathways
Glycolysis via Dihydroxyacetone phosphate

## Proteins
Phosphatidate cytidylyltransferase 2 (CDS2, O95674); Cardiolipin synthase (CRLS1, Q9UJA2); CDP-diacylglycerol--glycerol-3-phosphate 3-phosphatidyltransferase, mitochondrial (PGS1, Q32NB8); Glycerol-3-phosphate acyltransferase 1, mitochondrial (GPAM, Q9HCL2); Glycerol-3-phosphate dehydrogenase [NAD(+)], cytoplasmic (GPD1, P21695); Phosphatidylglycerophosphatase and protein-tyrosine phosphatase 1 (PTPMT1, Q8WUK0); 1-acyl-sn-glycerol-3-phosphate acyltransferase epsilon (AGPAT5, Q9NUQ2)

## Metabolites
CDP-DG(i-13:0/i-24:0); CDP-DG(i-21:0/i-15:0); CL(i-13:0/i-24:0/i-21:0/i-15:0); Coenzyme A; Cytidine monophosphate; Cytidine triphosphate; Dihydroxyacetone phosphate; Glycerol 3-phosphate; Hydrogen Ion; Isotetracosanoyl-CoA; Isotridecanoyl-CoA; LPA(i-13:0/0:0); NAD; NADH; PA(i-13:0/i-24:0); PG(i-13:0/i-24:0); PGP(i-13:0/i-24:0); Phosphate; Pyrophosphate; Water

## Description
Cardiolipin (CL) is an important component of the inner mitochondrial membrane where it constitutes about 20% of the total lipid composition. It is essential for the optimal function of numerous enzymes that are involved in mitochondrial energy metabolism. (Wikipedia) Cardiolipin biosynthesis occurs mainly in the mitochondria, but there also exists an alternative synthesis route for CDP-diacylglycerol that takes place in the endoplasmic reticulum. This second route may supplement this pathway. All membrane-localized enzymes are coloured dark green in the image. First, dihydroxyacetone phosphate (or glycerone phosphate) from glycolysis is used by the cytosolic enzyme glycerol-3-phosphate dehydrogenase [NAD(+)] to synthesize sn-glycerol 3-phosphate. Second, the mitochondrial outer membrane enzyme glycerol-3-phosphate acyltransferase esterifies an acyl-group to the sn-1 position of sn-glycerol 3-phosphate to form 1-acyl-sn-glycerol 3-phosphate (lysophosphatidic acid or LPA). Third, the enzyme 1-acyl-sn-glycerol-3-phosphate acyltransferase converts LPA into phosphatidic acid (PA or 1,2-diacyl-sn-glycerol 3-phosphate) by esterifying an acyl-group to the sn-2 position of the glycerol backbone. PA is then transferred to the inner mitochondrial membrane to continue cardiolipin synthesis. Fourth, magnesium-dependent phosphatidate cytidylyltransferase catalyzes the conversion of PA into CDP-diacylglycerol. Fifth, CDP-diacylglycerol--glycerol-3-phosphate 3-phosphatidyltransferase synthesizes phosphatidylglycerophosphate (PGP). Sixth, phosphatidylglycerophosphatase and protein-tyrosine phosphatase dephosphorylates PGP to form phosphatidylglycerol (PG). Last, cardiolipin synthase catalyzes the synthesis of cardiolipin by transferring a phosphatidyl group from a second CDP-diacylglycerol to PG. It requires a divalent metal cation cofactor. Newly synthesized cardiolipins undergo remodeling, a process carried out by the enzyme tafazzin. A mutated tafazzin gene disrupts this post-synthetic remodeling and causes Barth syndrome (BTHS), an X-linked human disease (PMID: 16973164). BTHS patients seem to lack acyl specificity and consequently, many potential cardiolipin species can exist (PMID: 16226238).

## References
PMID 16678169, PMID 21173190, PMID 22409430, PMID 18238778, PMID 16460752, PMID 24549054, PMID 7772607, PMID 14702039, PMID 17974005